AGORA2 Streptococcus pneumoniae GA60080: Exchange/demand reaction
Organism: Streptococcus pneumoniae GA60080
155 reactions and 103 genes.

1. Demand for ATP, Cytosolic (DM_atp_c_)
   ATP + H2O -> ADP + H+ + phosphate  (cytosol)

2. DNA replication (dreplication)
   -> DNA replication  (cytosol)
   Genes: unknown gene and CN46_RS12180 and CN46_RS07045 and CN46_RS10285 and CN46_RS07705 and CN46_RS07305 and CN46_RS08490 and unknown gene and CN46_RS11375 and CN46_RS06845 and CN46_RS12185 and unknown genes and CN46_RS08510 and CN46_RS09160 and CN46_RS08285 and CN46_RS07500 and CN46_RS07360 and CN46_RS08935 and CN46_RS09090 and CN46_RS07295 and CN46_RS11510 and CN46_RS08365

3. Protein biosynthesis (pbiosynthesis)
   -> Protein biosynthesis  (cytosol)
   Genes: CN46_RS04265 and CN46_RS04250 and CN46_RS04305 and CN46_RS13345 and CN46_RS05305 and CN46_RS04325 and CN46_RS05860 and CN46_RS11115 and (CN46_RS0102760 or CN46_RS07090) and CN46_RS04320 and unknown gene and CN46_RS13900 and CN46_RS06030 and CN46_RS08465 and CN46_RS05300 and CN46_RS10980 and CN46_RS05910 and CN46_RS10290 and unknown gene and CN46_RS03640 and CN46_RS07840 and CN46_RS04300 and CN46_RS04655 and CN46_RS04650 and CN46_RS04230 and CN46_RS06550 and CN46_RS04340 and CN46_RS04525 and CN46_RS09440 and CN46_RS05190 and CN46_RS10960 and CN46_RS13610 and CN46_RS04455 and CN46_RS04245 and CN46_RS04215 and CN46_RS07210 and CN46_RS05320 and CN46_RS04210 and CN46_RS04255 and CN46_RS04260 and CN46_RS04205 and CN46_RS04235 and CN46_RS10280 and CN46_RS08455 and CN46_RS09335 and CN46_RS11505 and CN46_RS04240 and CN46_RS04220 and CN46_RS04295 and unknown gene and CN46_RS10295 and CN46_RS04275 and CN46_RS09990 and CN46_RS07835 and CN46_RS06880 and CN46_RS12870 and CN46_RS04330 and CN46_RS04520 and CN46_RS05295 and CN46_RS06200 and CN46_RS09305 and CN46_RS04285 and CN46_RS13570 and CN46_RS05900 and CN46_RS06955 and CN46_RS09575 and CN46_RS09445 and CN46_RS13485 and unknown gene and CN46_RS09710 and CN46_RS09995 and CN46_RS04225 and unknown gene and CN46_RS13385 and CN46_RS04280 and CN46_RS04290 and CN46_RS04270

4. RNA transcription (rtranscription)
   -> RNA transcription  (cytosol)
   Genes: CN46_RS13100 and unknown gene and CN46_RS06905 and CN46_RS12705 and CN46_RS09095 and CN46_RS08970 and unknown gene and CN46_RS05790 and CN46_RS08975 and CN46_RS10355 and CN46_RS12710 and CN46_RS04335 and CN46_RS08290

Boundary reactions, cytosol, leaves the system: 5-deoxyribose; 5-Methylthio-D-ribose; Hydroquinone; L-homocysteine; Ubiquinol-8; teichuronic acid (GlcA + GalNac, 45 repeating unit).

Boundary reactions, cytosol, both ways: 4,5-dihydroxy-2,3-pentanedione; Produced biomass; Peptidoglycan polymer (n-1 subunits).

Boundary reactions, extracellular space, both ways: meso-2,6-Diaminoheptanedioate; 4-Aminobenzoate; 7-Aminoclonazepam; Tyr-194 of apo-glycogenin protein (primer for glycogen synthesis); Acetate; Acetaldehyde; N-acetyl-D-glucosamine; N-acetylneuraminate; Adenine; Adenosylcobalamin; L-alanine; L-alanyl-L-aspartate; L-alanyl-L-glutamine; L-alanyl-L-glutamate; L-alanylglycine; L-alanyl-L-histidine; L-alanyl-L-leucine; L-alanyl-L-threonine; 7-Amino Nitrozepam; L-arabinose; Arbutin; L-arginine; L-asparagine; L-aspartate; Biotin; calcium(2+); Cadmium; cellobiose; L-cysteinylglycine; Chloramphenicol; Chloride; Carbon dioxide; Co2+; Cu2+; L-cysteine; Clonazepam; Gemcitabine; 2,2-Difluorodeoxyuridine; 2-deoxy-D-ribose; Ethanol; formaldehyde; Fe2+; Fe3+; Folate; Formate; D-Fructose; D-Galactose; galactitol; D-Glucosamine; D-glucose; D-glucuronate; L-glutamine; L-glutamate; Glycine; Glycyl-L-asparagine; Glycyl-L-aspartate; glycine betaine; Glycerol; Gly-Cys; Glycyl-L-glutamine; Glycyl-L-glutamate; glycogen, structure 2 (glycogenin-1,6-{7[1,4-Glc], 4[1,4-Glc]}); glycogen, structure 4 (glycogenin-1,6-{2[1,4-Glc], [1,4-Glc]}); glycogen, structure 5 (glycogenin-2[1,4-Glc]); Glycylleucine; Glycyl-L-methionine; Glycylphenylalanine; Glycylproline; Glycyl-L-tyrosine; proton; Water; Hydrogen sulfide; hyaluronan; hyaluronan degradation product 1; hyaluronan biosynthesis, precursor 1; Hg2+; L-histidine; L-isoleucine; Chicory inulin; potassium; Kestose (2 fru, 1 glc inulin-type fructo-oligosaccharide); Kestopentaose (4 fru, 1 glc inulin-type fructo-oligosaccharide); Kestotetraose (3 fru, 1 glc inulin-type fructo-oligosaccharide); L-lactate; Lactulose; Lactose; L-leucine; Maltose; Maltohexaose; maltotriose; D-Mannose; mannotriose (beta-1,4); D-Methionine; L-methionine; L-methionyl-L-alanine; L-methionine-R-sulfoxide; L-Methionine Sulfoxide; magnesium; Mn2+; D-Mannitol; Menaquinone 7; Sodium; Nicotinamide; Nitrosochloramphenicol; Ammonium; NMN; Nitrate; Nitrazepam, Benzalin, Neozepam; O2; Ornithine; Lead; L-phenylalanine; Protoheme; hydrogenphosphate; (R)-Pantothenate; L-proline; Putrescine; Pyridoxine; Ubiquinone-8; Raffinose; D-ribose; Riboflavin; Salicin; D-glucitol; sulfate; Spermidine; Stachyose; Succinate; Sucrose; Thiamin; L-threonine; trimethylamine; Trimethylamine N-oxide; Trehalose; L-tryptophan; L-tyrosine; uracil; Urea; L-valine; Xanthine; aldehydo-D-xylose; Zinc.